One subsystem of Coprococcus_catus_GD/7_SEED_model (LuisSoares/MMinte), a genome-scale metabolic model of Pseudocoprococcus catus GD/7: 8 reactions and 13 genes.
The model file names no subsystems; reactions are grouped by the subsystem or pathway that their identifiers have in BiGG, VMH, KEGG or MetaCyc, so a group may be only a fragment of its pathway.

1. chenodeoxycholoyltaurine amidohydrolase, EC 3.5.1.24, 3.5.1.74
   H2O + Taurochenodeoxycholate <-> Taurine + Chenodiol  (cytosol_0)
   Genes: RefSeq.717962.3.FP929038.CDS.589181.590149.fwd or fig|717962.3.peg.1366 or RefSeq.717962.3.FP929038.CDS.1348021.1348872.fwd or fig|717962.3.peg.505 or RefSeq.717962.3.FP929038.CDS.734350.734919.fwd

2. Taurocholate amidohydrolase, EC 3.5.1.24
   H2O + Taurocholate <-> Taurine + Cholate  (cytosol_0)
   Genes: RefSeq.717962.3.FP929038.CDS.589181.590149.fwd or fig|717962.3.peg.1366 or RefSeq.717962.3.FP929038.CDS.1348021.1348872.fwd or fig|717962.3.peg.505 or RefSeq.717962.3.FP929038.CDS.734350.734919.fwd

3. Glycocholate amidohydrolase, EC 3.5.1.24
   H2O + Glycocholate <-> Glycine + Cholate  (cytosol_0)
   Genes: RefSeq.717962.3.FP929038.CDS.589181.590149.fwd or fig|717962.3.peg.1366 or RefSeq.717962.3.FP929038.CDS.1348021.1348872.fwd or fig|717962.3.peg.505 or RefSeq.717962.3.FP929038.CDS.734350.734919.fwd

4. Glycochenodeoxycholate amidohydrolase, EC 3.5.1.24
   H2O + Glycochenodeoxycholate <-> Glycine + Chenodiol  (cytosol_0)
   Genes: RefSeq.717962.3.FP929038.CDS.589181.590149.fwd or fig|717962.3.peg.1366 or RefSeq.717962.3.FP929038.CDS.1348021.1348872.fwd or fig|717962.3.peg.505 or RefSeq.717962.3.FP929038.CDS.734350.734919.fwd

5. 3alpha 7alpha 12alpha trihydroxy 5beta cholanoyl CoA propanoyl CoA C acyltransferase, EC 2.3.1.176
   Propionyl-CoA + Choloyl-CoA <-> CoA + 3alpha,7alpha,12alpha-Trihydroxy-5beta-24-oxocholestanoyl-CoA  (cytosol_0)
   Genes: fig|717962.3.peg.2540

6. 3alpha 7alpha 12alpha 24 tetrahydroxy 5beta cholestanoyl CoA NAD oxidoreductase, EC 1.1.1.35
   NAD + 3alpha,7alpha,12alpha,24-Tetrahydroxy-5beta-cholestanoyl-CoA <-> NADH + H+ + 3alpha,7alpha,12alpha-Trihydroxy-5beta-24-oxocholestanoyl-CoA  (cytosol_0)
   Genes: RefSeq.717962.3.FP929038.CDS.1502650.1503489.rev or RefSeq.717962.3.FP929038.CDS.1087182.1088129.fwd or RefSeq.717962.3.FP929038.CDS.3123121.3123960.rev or fig|717962.3.peg.1333 or RefSeq.717962.3.FP929038.CDS.1535270.1536223.fwd or RefSeq.717962.3.FP929038.CDS.3385048.3386019.rev or RefSeq.717962.3.FP929038.CDS.3125179.3126084.rev

7. 3alpha 7alpha 24 trihydroxy 5beta cholestanoyl CoA NAD oxidoreductase, EC 1.1.1.35
   NAD + 3alpha,7alpha,24-Trihydroxy-5beta-cholestanoyl-CoA <-> NADH + H+ + 3alpha,7alpha-Dihydroxy-5beta-24-oxocholestanoyl-CoA  (cytosol_0)
   Genes: RefSeq.717962.3.FP929038.CDS.1502650.1503489.rev or RefSeq.717962.3.FP929038.CDS.1087182.1088129.fwd or RefSeq.717962.3.FP929038.CDS.3123121.3123960.rev or fig|717962.3.peg.1333 or RefSeq.717962.3.FP929038.CDS.1535270.1536223.fwd or RefSeq.717962.3.FP929038.CDS.3385048.3386019.rev or RefSeq.717962.3.FP929038.CDS.3125179.3126084.rev

8. Propanoyl-CoA:acetyl-CoA C-acyltransferase, EC 2.3.1.176
   Propionyl-CoA + Chenodeoxycholoyl-CoA <-> CoA + 3alpha,7alpha-Dihydroxy-5beta-24-oxocholestanoyl-CoA  (cytosol_0)
   Genes: fig|717962.3.peg.2540

Subsystem: Primary bile acid biosynthesis